bin48.mdl (vicru93/Community-scale-metabolic-modelling-in-AD): Methane metabolism
Organism: an organism or community that the file does not name
3 reactions and 4 genes.
The model file names no subsystems; reactions are grouped by the subsystem or pathway that their identifiers have in BiGG, VMH, KEGG or MetaCyc, so a group may be only a fragment of its pathway.

- ATP + D-fructose-6-phosphate -> ADP + H+ + D-fructose-1,6-bisphosphate in the cytosol. ATP:D-fructose-6-phosphate 1-phosphotransferase (EC 2.7.1.11), encoded by bin48.fa_assembly.RAST.CDS.513_mRNA and bin48.fa_assembly.RAST.CDS.513.
- D-fructose-1,6-bisphosphate <-> Glycerone-phosphate + Glyceraldehyde3-phosphate in the cytosol. D-fructose-1,6-bisphosphate D-glyceraldehyde-3-phosphate-lyase (glycerone-phosphate-forming) (EC 4.1.2.13), encoded by bin48.fa_assembly.RAST.CDS.46_mRNA and bin48.fa_assembly.RAST.CDS.46.
- H2O + D-fructose-1,6-bisphosphate -> Phosphate + D-fructose-6-phosphate in the cytosol. D-Fructose-1,6-bisphosphate 1-phosphohydrolase (EC 3.1.3.11), no gene assigned.

Genes: bin48.fa_assembly.RAST.CDS.513_mRNA, bin48.fa_assembly.RAST.CDS.513, bin48.fa_assembly.RAST.CDS.46_mRNA, bin48.fa_assembly.RAST.CDS.46